One subsystem of Path2Models BMID000000142072, a genome-scale metabolic model of Streptococcus gallolyticus (strain ATCC 43143 / F-1867): 5 reactions and 3 genes.
The model assigns no subsystems; reactions are grouped by the KEGG pathway of their KEGG reaction, so a group may be only a fragment of its pathway. Arrows are two-way because the pipeline did not curate directions.

reaction | equation | compartment | EC | gene rule | PMID
L-Phenylalanine:2-oxoglutarate aminotransferase | 2-oxoglutarate + L-phenylalanine <=> keto-phenylpyruvate + L-glutamate | intracellular | 2.6.1.1, 2.6.1.24, 2.6.1.42, 2.6.1.5, 2.6.1.57, 2.6.1.58, 2.6.1.60, 2.6.1.7, 2.6.1.9 | SGGB_0833 or SGGB_1469 | -
L-phenylalanine:NAD+ oxidoreductase (deaminating) | H2O + NAD(+) + L-phenylalanine <=> H(+) + NADH(2-) + NH4(+) + keto-phenylpyruvate | intracellular | 1.4.1.20, 1.4.1.9 | SGGB_0833 or SGGB_1469 | -
acetaldehyde:NAD+ oxidoreductase (CoA-acetylating) | H(+) + NADH(2-) + acetyl-CoA(4-) <=> CoA + acetaldehyde + NAD(+) | intracellular | 1.2.1.10 | SGGB_0262 | -
L-Phenylalanine:oxygen oxidoreductase (deaminating) | H2O + dioxygen + L-phenylalanine <=> NH4(+) + keto-phenylpyruvate + hydrogen peroxide | intracellular | 1.4.3.2 | SGGB_0833 or SGGB_1469 | -
L-phenylalanine:pyruvate aminotransferase | pyruvate + L-phenylalanine <=> keto-phenylpyruvate + L-alanine zwitterion | intracellular | 2.6.1.58 | SGGB_0833 or SGGB_1469 | -

Subsystem: Phenylalanine metabolism